One subsystem of 61645.240 (emmamglass/ProbioticsAndWomensHealth), a genome-scale metabolic model of Enterobacter asburiae: 3 reactions and 4 genes.
The model file names no subsystems; reactions are grouped by the subsystem or pathway that their identifiers have in BiGG, VMH, KEGG or MetaCyc, so a group may be only a fragment of its pathway.
The model names genes by KEGG entries, such as nov:TQ38_006875. These are probably homologs, not this organism's own genes.

- 3-HSA + O2 + FMNH2 => 3,4-Dihydroxy-9,10-secoandrosta-1,3,5(10)-triene-9,17-dione + H2O + FMN in the cytosol. 3-Hydroxy-9,10-Secoandrosta-1,3,5(10)-Triene-9,17-Dione,Fmnh2:Oxygen Oxidoreductase (EC 1.14.14.12), encoded by nov:TQ38_006875.
- 5-Androstene-3,17-dione <=> Androstenedione in the cytosol. 5-androstene-3,17-dione delta5-delta4-isomerase (EC 5.3.3.1), encoded by thu:AC731_018315 or dia:Dtpsy_2390.
- 1,4-Androstadiene-3,17-dione + NADH + O2 + H+ => 9alpha-Hydroxyandrosta-1,4-diene-3,17-dione + H2O + NAD in the cytosol. Androsta-1,4-Diene-3,17-Dione,Nadh:Oxygen Oxidoreductase (9Alpha-Hydroxylating) (EC 1.14.13.142), encoded by svt:SVTN_35880.

Subsystem: Steroid degradation